Beta oxidation of odd-chain fatty acids (mitochondrial) in Homo sapiens
Subsystem of ecModel (SysBioChalmers/EnzymeConstrained_humanModels), a genome-scale metabolic model of Homo sapiens. It holds 130 reactions and 10 genes.

reaction | equation | compartment | EC | gene rule | PMID
HMR_3396: HMR 3396 | (10Z)-heptadecenoyl-CoA + 7 CoA + 6 FAD + 7 H2O + 7 NAD+ → 7 acetyl-CoA + 6 FADH2 + 7 H+ + 7 NADH + propanoyl-CoA | mitochondria | - | - | -
arm_HMR_3170: (arm) | FAD + heneicosanoyl-CoA → pmet_HMR_3170 | mitochondria | - | ACADVL or ACADM or ACAD9 | -
HMR_3170No1: (No1) | 6.825e-06 prot_P49748 [extracellular] + pmet_HMR_3170 [mitochondria] → (2E)-heneicosenoyl-CoA [mitochondria] + FADH2 [mitochondria] | several | - | ACADVL | -
arm_HMR_3171: (arm) | (2E)-heneicosenoyl-CoA + H2O → pmet_HMR_3171 | mitochondria | - | HADHA or ECHS1 | -
HMR_3171No1: (No1) | 2.3837e-06 prot_P40939 [extracellular] + pmet_HMR_3171 [mitochondria] → 3-hydroxyheneicosanoyl-CoA [mitochondria] | several | - | HADHA | -
arm_HMR_3172: (arm) | 3-hydroxyheneicosanoyl-CoA + NAD+ → pmet_HMR_3172 | mitochondria | - | HSD17B10 or HADHA or HADH | -
HMR_3172No1: (No1) | 1.5288e-07 prot_Q99714 [extracellular] + pmet_HMR_3172 [mitochondria] → 3-oxoheneicosanoyl-CoA [mitochondria] + H+ [mitochondria] + NADH [mitochondria] | several | - | HSD17B10 | -
arm_HMR_3173: (arm) | 3-oxoheneicosanoyl-CoA + CoA → pmet_HMR_3173 | mitochondria | - | HADHA or HADHB or ACAA2 | -
HMR_3173No1: (No1) | 2.3837e-06 prot_P40939 [extracellular] + pmet_HMR_3173 [mitochondria] → acetyl-CoA [mitochondria] + nonadecanoyl-CoA [mitochondria] | several | - | HADHA | -
arm_HMR_3174: (arm) | FAD + nonadecanoyl-CoA → pmet_HMR_3174 | mitochondria | - | ACADVL or ACADM or ACAD9 | -
HMR_3174No1: (No1) | 6.825e-06 prot_P49748 [extracellular] + pmet_HMR_3174 [mitochondria] → (2E)-nonadecenoyl-CoA [mitochondria] + FADH2 [mitochondria] | several | - | ACADVL | -
arm_HMR_3175: (arm) | (2E)-nonadecenoyl-CoA + H2O → pmet_HMR_3175 | mitochondria | - | HADHA or ECHS1 | -
HMR_3175No1: (No1) | 2.3837e-06 prot_P40939 [extracellular] + pmet_HMR_3175 [mitochondria] → 3-hydroxynonadecanoyl-CoA [mitochondria] | several | - | HADHA | -
arm_HMR_3176: (arm) | 3-hydroxynonadecanoyl-CoA + NAD+ → pmet_HMR_3176 | mitochondria | - | HSD17B10 or HADHA or HADH | -
HMR_3176No1: (No1) | 1.5288e-07 prot_Q99714 [extracellular] + pmet_HMR_3176 [mitochondria] → 3-oxononadecanoyl-CoA [mitochondria] + H+ [mitochondria] + NADH [mitochondria] | several | - | HSD17B10 | -
arm_HMR_3177: (arm) | 3-oxononadecanoyl-CoA + CoA → pmet_HMR_3177 | mitochondria | - | HADHA or HADHB or ACAA2 | -
HMR_3177No1: (No1) | 2.3837e-06 prot_P40939 [extracellular] + pmet_HMR_3177 [mitochondria] → acetyl-CoA [mitochondria] + heptadecanoyl-CoA [mitochondria] | several | - | HADHA | -
arm_HMR_3178: (arm) | FAD + heptadecanoyl-CoA → pmet_HMR_3178 | mitochondria | - | ACADVL or ACADM or ACAD9 | -
HMR_3178No1: (No1) | 6.825e-06 prot_P49748 [extracellular] + pmet_HMR_3178 [mitochondria] → (2E)-heptadecenoyl-CoA [mitochondria] + FADH2 [mitochondria] | several | - | ACADVL | -
arm_HMR_3179: (arm) | (2E)-heptadecenoyl-CoA + H2O → pmet_HMR_3179 | mitochondria | - | HADHA or ECHS1 | -
HMR_3179No1: (No1) | 2.3837e-06 prot_P40939 [extracellular] + pmet_HMR_3179 [mitochondria] → 3-hydroxyheptadecanoyl-CoA [mitochondria] | several | - | HADHA | -
arm_HMR_3180: (arm) | 3-hydroxyheptadecanoyl-CoA + NAD+ → pmet_HMR_3180 | mitochondria | - | HSD17B10 or HADHA or HADH | -
HMR_3180No1: (No1) | 1.5288e-07 prot_Q99714 [extracellular] + pmet_HMR_3180 [mitochondria] → 3-oxoheptadecanoyl-CoA [mitochondria] + H+ [mitochondria] + NADH [mitochondria] | several | - | HSD17B10 | -
arm_HMR_3181: (arm) | 3-oxoheptadecanoyl-CoA + CoA → pmet_HMR_3181 | mitochondria | - | HADHA or HADHB or ACAA2 | -
HMR_3181No1: (No1) | 2.3837e-06 prot_P40939 [extracellular] + pmet_HMR_3181 [mitochondria] → acetyl-CoA [mitochondria] + pentadecanoyl-CoA [mitochondria] | several | - | HADHA | -
arm_HMR_3182: (arm) | FAD + pentadecanoyl-CoA → pmet_HMR_3182 | mitochondria | - | ACADVL or ACADM or ACAD9 | -
HMR_3182No1: (No1) | 6.825e-06 prot_P49748 [extracellular] + pmet_HMR_3182 [mitochondria] → (2E)-pentadecenoyl-CoA [mitochondria] + FADH2 [mitochondria] | several | - | ACADVL | -
arm_HMR_3183: (arm) | (2E)-pentadecenoyl-CoA + H2O → pmet_HMR_3183 | mitochondria | - | HADHA or ECHS1 | -
HMR_3183No1: (No1) | 2.3837e-06 prot_P40939 [extracellular] + pmet_HMR_3183 [mitochondria] → 3-hydroxypentadecanoyl-CoA [mitochondria] | several | - | HADHA | -
arm_HMR_3184: (arm) | 3-hydroxypentadecanoyl-CoA + NAD+ → pmet_HMR_3184 | mitochondria | - | HSD17B10 or HADHA or HADH | -
HMR_3184No1: (No1) | 1.5288e-07 prot_Q99714 [extracellular] + pmet_HMR_3184 [mitochondria] → 3-oxopentadecanoyl-CoA [mitochondria] + H+ [mitochondria] + NADH [mitochondria] | several | - | HSD17B10 | -
arm_HMR_3185: (arm) | 3-oxopentadecanoyl-CoA + CoA → pmet_HMR_3185 | mitochondria | - | HADHA or HADHB or ACAA2 | -
HMR_3185No1: (No1) | 2.3837e-06 prot_P40939 [extracellular] + pmet_HMR_3185 [mitochondria] → acetyl-CoA [mitochondria] + tridecanoyl-CoA [mitochondria] | several | - | HADHA | -
arm_HMR_3186: (arm) | FAD + tridecanoyl-CoA → pmet_HMR_3186 | mitochondria | - | ACADVL or ACADM or ACAD9 | -
HMR_3186No1: (No1) | 6.825e-06 prot_P49748 [extracellular] + pmet_HMR_3186 [mitochondria] → (2E)-tridecenoyl-CoA [mitochondria] + FADH2 [mitochondria] | several | - | ACADVL | -
arm_HMR_3187: (arm) | (2E)-tridecenoyl-CoA + H2O → pmet_HMR_3187 | mitochondria | - | HADHA or ECHS1 | -
HMR_3187No1: (No1) | 2.3837e-06 prot_P40939 [extracellular] + pmet_HMR_3187 [mitochondria] → 3-hydroxytridecanoyl-CoA [mitochondria] | several | - | HADHA | -
arm_HMR_3188: (arm) | 3-hydroxytridecanoyl-CoA + NAD+ → pmet_HMR_3188 | mitochondria | - | HSD17B10 or HADHA or HADH | -
HMR_3188No1: (No1) | 1.5288e-07 prot_Q99714 [extracellular] + pmet_HMR_3188 [mitochondria] → 3-oxotridecanoyl-CoA [mitochondria] + H+ [mitochondria] + NADH [mitochondria] | several | - | HSD17B10 | -
arm_HMR_3189: (arm) | 3-oxotridecanoyl-CoA + CoA → pmet_HMR_3189 | mitochondria | - | HADHA or HADHB or ACAA2 | -
HMR_3189No1: (No1) | 2.3837e-06 prot_P40939 [extracellular] + pmet_HMR_3189 [mitochondria] → acetyl-CoA [mitochondria] + undecanoyl-CoA [mitochondria] | several | - | HADHA | -
arm_HMR_3190: (arm) | FAD + undecanoyl-CoA → pmet_HMR_3190 | mitochondria | - | ACADM or ACAD9 | -
HMR_3190No1: (No1) | 1.4468e-05 prot_P11310 [extracellular] + pmet_HMR_3190 [mitochondria] → (2E)-undecenoyl-CoA [mitochondria] + FADH2 [mitochondria] | several | - | ACADM | -
arm_HMR_3191: (arm) | (2E)-undecenoyl-CoA + H2O → pmet_HMR_3191 | mitochondria | - | HADHA or ECHS1 | -
HMR_3191No1: (No1) | 2.3837e-06 prot_P40939 [extracellular] + pmet_HMR_3191 [mitochondria] → 3-hydroxyundecanoyl-CoA [mitochondria] | several | - | HADHA | -
arm_HMR_3192: (arm) | 3-hydroxyundecanoyl-CoA + NAD+ → pmet_HMR_3192 | mitochondria | - | HSD17B10 or HADHA or HADH | -
HMR_3192No1: (No1) | 1.5288e-07 prot_Q99714 [extracellular] + pmet_HMR_3192 [mitochondria] → 3-oxoundecanoyl-CoA [mitochondria] + H+ [mitochondria] + NADH [mitochondria] | several | - | HSD17B10 | -
arm_HMR_3193: (arm) | 3-oxoundecanoyl-CoA + CoA → pmet_HMR_3193 | mitochondria | - | HADHA or HADHB or ACAA2 | -
HMR_3193No1: (No1) | 2.3837e-06 prot_P40939 [extracellular] + pmet_HMR_3193 [mitochondria] → acetyl-CoA [mitochondria] + nonanoyl-CoA [mitochondria] | several | - | HADHA | -
arm_HMR_3194: (arm) | FAD + nonanoyl-CoA → pmet_HMR_3194 | mitochondria | - | ACADM or ACAD9 | -
HMR_3194No1: (No1) | 1.4468e-05 prot_P11310 [extracellular] + pmet_HMR_3194 [mitochondria] → (2E)-nonenoyl-CoA [mitochondria] + FADH2 [mitochondria] | several | - | ACADM | -
arm_HMR_3195: (arm) | (2E)-nonenoyl-CoA + H2O → pmet_HMR_3195 | mitochondria | - | HADHA or ECHS1 | -
HMR_3195No1: (No1) | 2.3837e-06 prot_P40939 [extracellular] + pmet_HMR_3195 [mitochondria] → 3-hydroxynonanoyl-CoA [mitochondria] | several | - | HADHA | -
arm_HMR_3196: (arm) | 3-hydroxynonanoyl-CoA + NAD+ → pmet_HMR_3196 | mitochondria | - | HSD17B10 or HADHA or HADH | -
HMR_3196No1: (No1) | 1.5288e-07 prot_Q99714 [extracellular] + pmet_HMR_3196 [mitochondria] → 3-oxononanoyl-CoA [mitochondria] + H+ [mitochondria] + NADH [mitochondria] | several | - | HSD17B10 | -
arm_HMR_3197: (arm) | 3-oxononanoyl-CoA + CoA → pmet_HMR_3197 | mitochondria | - | HADHA or HADHB or ACAA2 | -
HMR_3197No1: (No1) | 2.3837e-06 prot_P40939 [extracellular] + pmet_HMR_3197 [mitochondria] → acetyl-CoA [mitochondria] + heptanoyl-CoA [mitochondria] | several | - | HADHA | -
arm_HMR_3198: (arm) | FAD + heptanoyl-CoA → pmet_HMR_3198 | mitochondria | - | ACADM or ACAD9 | -
HMR_3198No1: (No1) | 1.4468e-05 prot_P11310 [extracellular] + pmet_HMR_3198 [mitochondria] → (2E)-heptenoyl-CoA [mitochondria] + FADH2 [mitochondria] | several | - | ACADM | -
arm_HMR_3199: (arm) | (2E)-heptenoyl-CoA + H2O → pmet_HMR_3199 | mitochondria | - | HADHA or ECHS1 | -
HMR_3199No1: (No1) | 2.3837e-06 prot_P40939 [extracellular] + pmet_HMR_3199 [mitochondria] → 3-hydroxyheptanoyl-CoA [mitochondria] | several | - | HADHA | -
arm_HMR_3200: (arm) | 3-hydroxyheptanoyl-CoA + NAD+ → pmet_HMR_3200 | mitochondria | - | HSD17B10 or HADHA or HADH | -
HMR_3200No1: (No1) | 1.5288e-07 prot_Q99714 [extracellular] + pmet_HMR_3200 [mitochondria] → 3-oxoheptanoyl-CoA [mitochondria] + H+ [mitochondria] + NADH [mitochondria] | several | - | HSD17B10 | -
arm_HMR_3201: (arm) | 3-oxoheptanoyl-CoA + CoA → pmet_HMR_3201 | mitochondria | - | HADHA or HADHB or ACAA2 | -
HMR_3201No1: (No1) | 2.3837e-06 prot_P40939 [extracellular] + pmet_HMR_3201 [mitochondria] → acetyl-CoA [mitochondria] + pentanoyl-CoA [mitochondria] | several | - | HADHA | -
HMR_3202No1: (No1) | FAD [mitochondria] + pentanoyl-CoA [mitochondria] + 1.1338e-05 prot_P45954 [extracellular] → (2E)-pentenoyl-CoA [mitochondria] + FADH2 [mitochondria] | several | - | ACADSB | -
arm_HMR_3203: (arm) | (2E)-pentenoyl-CoA + H2O → pmet_HMR_3203 | mitochondria | - | HADHA or ECHS1 | -
HMR_3203No1: (No1) | 2.3837e-06 prot_P40939 [extracellular] + pmet_HMR_3203 [mitochondria] → 3-hydroxypentanoyl-CoA [mitochondria] | several | - | HADHA | -
arm_HMR_3204: (arm) | 3-hydroxypentanoyl-CoA + NAD+ → pmet_HMR_3204 | mitochondria | - | HSD17B10 or HADHA or HADH | -
HMR_3204No1: (No1) | 1.5288e-07 prot_Q99714 [extracellular] + pmet_HMR_3204 [mitochondria] → 3-oxopentanoyl-CoA [mitochondria] + H+ [mitochondria] + NADH [mitochondria] | several | - | HSD17B10 | -
arm_HMR_3205: (arm) | 3-oxopentanoyl-CoA + CoA → pmet_HMR_3205 | mitochondria | - | HADHA or HADHB or ACAA2 | -
HMR_3205No1: (No1) | 2.3837e-06 prot_P40939 [extracellular] + pmet_HMR_3205 [mitochondria] → acetyl-CoA [mitochondria] + propanoyl-CoA [mitochondria] | several | - | HADHA | -
HMR_3205No2: (No2) | 1.8769e-05 prot_P55084 [extracellular] + pmet_HMR_3205 [mitochondria] → acetyl-CoA [mitochondria] + propanoyl-CoA [mitochondria] | several | - | HADHB | -
HMR_3205No3: (No3) | 1.8769e-05 prot_P42765 [extracellular] + pmet_HMR_3205 [mitochondria] → acetyl-CoA [mitochondria] + propanoyl-CoA [mitochondria] | several | - | ACAA2 | -
HMR_3204No2: (No2) | 2.3837e-06 prot_P40939 [extracellular] + pmet_HMR_3204 [mitochondria] → 3-oxopentanoyl-CoA [mitochondria] + H+ [mitochondria] + NADH [mitochondria] | several | - | HADHA | -
HMR_3204No3: (No3) | 1.5288e-07 prot_Q16836 [extracellular] + pmet_HMR_3204 [mitochondria] → 3-oxopentanoyl-CoA [mitochondria] + H+ [mitochondria] + NADH [mitochondria] | several | - | HADH | -
HMR_3203No2: (No2) | 4.9017e-08 prot_P30084 [extracellular] + pmet_HMR_3203 [mitochondria] → 3-hydroxypentanoyl-CoA [mitochondria] | several | - | ECHS1 | -
HMR_3201No2: (No2) | 1.8769e-05 prot_P55084 [extracellular] + pmet_HMR_3201 [mitochondria] → acetyl-CoA [mitochondria] + pentanoyl-CoA [mitochondria] | several | - | HADHB | -
HMR_3201No3: (No3) | 1.8769e-05 prot_P42765 [extracellular] + pmet_HMR_3201 [mitochondria] → acetyl-CoA [mitochondria] + pentanoyl-CoA [mitochondria] | several | - | ACAA2 | -
HMR_3200No2: (No2) | 2.3837e-06 prot_P40939 [extracellular] + pmet_HMR_3200 [mitochondria] → 3-oxoheptanoyl-CoA [mitochondria] + H+ [mitochondria] + NADH [mitochondria] | several | - | HADHA | -
HMR_3200No3: (No3) | 1.5288e-07 prot_Q16836 [extracellular] + pmet_HMR_3200 [mitochondria] → 3-oxoheptanoyl-CoA [mitochondria] + H+ [mitochondria] + NADH [mitochondria] | several | - | HADH | -
HMR_3199No2: (No2) | 4.9017e-08 prot_P30084 [extracellular] + pmet_HMR_3199 [mitochondria] → 3-hydroxyheptanoyl-CoA [mitochondria] | several | - | ECHS1 | -
HMR_3198No2: (No2) | 2.8637e-08 prot_Q9H845 [extracellular] + pmet_HMR_3198 [mitochondria] → (2E)-heptenoyl-CoA [mitochondria] + FADH2 [mitochondria] | several | - | ACAD9 | -
HMR_3197No2: (No2) | 1.8769e-05 prot_P55084 [extracellular] + pmet_HMR_3197 [mitochondria] → acetyl-CoA [mitochondria] + heptanoyl-CoA [mitochondria] | several | - | HADHB | -
HMR_3197No3: (No3) | 1.8769e-05 prot_P42765 [extracellular] + pmet_HMR_3197 [mitochondria] → acetyl-CoA [mitochondria] + heptanoyl-CoA [mitochondria] | several | - | ACAA2 | -
HMR_3196No2: (No2) | 2.3837e-06 prot_P40939 [extracellular] + pmet_HMR_3196 [mitochondria] → 3-oxononanoyl-CoA [mitochondria] + H+ [mitochondria] + NADH [mitochondria] | several | - | HADHA | -
HMR_3196No3: (No3) | 1.5288e-07 prot_Q16836 [extracellular] + pmet_HMR_3196 [mitochondria] → 3-oxononanoyl-CoA [mitochondria] + H+ [mitochondria] + NADH [mitochondria] | several | - | HADH | -
HMR_3195No2: (No2) | 4.9017e-08 prot_P30084 [extracellular] + pmet_HMR_3195 [mitochondria] → 3-hydroxynonanoyl-CoA [mitochondria] | several | - | ECHS1 | -
HMR_3194No2: (No2) | 2.8637e-08 prot_Q9H845 [extracellular] + pmet_HMR_3194 [mitochondria] → (2E)-nonenoyl-CoA [mitochondria] + FADH2 [mitochondria] | several | - | ACAD9 | -
HMR_3193No2: (No2) | 1.8769e-05 prot_P55084 [extracellular] + pmet_HMR_3193 [mitochondria] → acetyl-CoA [mitochondria] + nonanoyl-CoA [mitochondria] | several | - | HADHB | -
HMR_3193No3: (No3) | 1.8769e-05 prot_P42765 [extracellular] + pmet_HMR_3193 [mitochondria] → acetyl-CoA [mitochondria] + nonanoyl-CoA [mitochondria] | several | - | ACAA2 | -
HMR_3192No2: (No2) | 2.3837e-06 prot_P40939 [extracellular] + pmet_HMR_3192 [mitochondria] → 3-oxoundecanoyl-CoA [mitochondria] + H+ [mitochondria] + NADH [mitochondria] | several | - | HADHA | -
HMR_3192No3: (No3) | 1.5288e-07 prot_Q16836 [extracellular] + pmet_HMR_3192 [mitochondria] → 3-oxoundecanoyl-CoA [mitochondria] + H+ [mitochondria] + NADH [mitochondria] | several | - | HADH | -
HMR_3191No2: (No2) | 4.9017e-08 prot_P30084 [extracellular] + pmet_HMR_3191 [mitochondria] → 3-hydroxyundecanoyl-CoA [mitochondria] | several | - | ECHS1 | -
HMR_3190No2: (No2) | 2.8637e-08 prot_Q9H845 [extracellular] + pmet_HMR_3190 [mitochondria] → (2E)-undecenoyl-CoA [mitochondria] + FADH2 [mitochondria] | several | - | ACAD9 | -
HMR_3189No2: (No2) | 1.8769e-05 prot_P55084 [extracellular] + pmet_HMR_3189 [mitochondria] → acetyl-CoA [mitochondria] + undecanoyl-CoA [mitochondria] | several | - | HADHB | -
HMR_3189No3: (No3) | 1.8769e-05 prot_P42765 [extracellular] + pmet_HMR_3189 [mitochondria] → acetyl-CoA [mitochondria] + undecanoyl-CoA [mitochondria] | several | - | ACAA2 | -
HMR_3188No2: (No2) | 2.3837e-06 prot_P40939 [extracellular] + pmet_HMR_3188 [mitochondria] → 3-oxotridecanoyl-CoA [mitochondria] + H+ [mitochondria] + NADH [mitochondria] | several | - | HADHA | -
HMR_3188No3: (No3) | 1.5288e-07 prot_Q16836 [extracellular] + pmet_HMR_3188 [mitochondria] → 3-oxotridecanoyl-CoA [mitochondria] + H+ [mitochondria] + NADH [mitochondria] | several | - | HADH | -
HMR_3187No2: (No2) | 4.9017e-08 prot_P30084 [extracellular] + pmet_HMR_3187 [mitochondria] → 3-hydroxytridecanoyl-CoA [mitochondria] | several | - | ECHS1 | -
HMR_3186No2: (No2) | 1.4468e-05 prot_P11310 [extracellular] + pmet_HMR_3186 [mitochondria] → (2E)-tridecenoyl-CoA [mitochondria] + FADH2 [mitochondria] | several | - | ACADM | -
HMR_3186No3: (No3) | 2.8637e-08 prot_Q9H845 [extracellular] + pmet_HMR_3186 [mitochondria] → (2E)-tridecenoyl-CoA [mitochondria] + FADH2 [mitochondria] | several | - | ACAD9 | -
HMR_3185No2: (No2) | 1.8769e-05 prot_P55084 [extracellular] + pmet_HMR_3185 [mitochondria] → acetyl-CoA [mitochondria] + tridecanoyl-CoA [mitochondria] | several | - | HADHB | -
HMR_3185No3: (No3) | 1.8769e-05 prot_P42765 [extracellular] + pmet_HMR_3185 [mitochondria] → acetyl-CoA [mitochondria] + tridecanoyl-CoA [mitochondria] | several | - | ACAA2 | -
HMR_3184No2: (No2) | 2.3837e-06 prot_P40939 [extracellular] + pmet_HMR_3184 [mitochondria] → 3-oxopentadecanoyl-CoA [mitochondria] + H+ [mitochondria] + NADH [mitochondria] | several | - | HADHA | -
HMR_3184No3: (No3) | 1.5288e-07 prot_Q16836 [extracellular] + pmet_HMR_3184 [mitochondria] → 3-oxopentadecanoyl-CoA [mitochondria] + H+ [mitochondria] + NADH [mitochondria] | several | - | HADH | -
HMR_3183No2: (No2) | 4.9017e-08 prot_P30084 [extracellular] + pmet_HMR_3183 [mitochondria] → 3-hydroxypentadecanoyl-CoA [mitochondria] | several | - | ECHS1 | -
HMR_3182No2: (No2) | 1.4468e-05 prot_P11310 [extracellular] + pmet_HMR_3182 [mitochondria] → (2E)-pentadecenoyl-CoA [mitochondria] + FADH2 [mitochondria] | several | - | ACADM | -
HMR_3182No3: (No3) | 2.8637e-08 prot_Q9H845 [extracellular] + pmet_HMR_3182 [mitochondria] → (2E)-pentadecenoyl-CoA [mitochondria] + FADH2 [mitochondria] | several | - | ACAD9 | -
HMR_3181No2: (No2) | 1.8769e-05 prot_P55084 [extracellular] + pmet_HMR_3181 [mitochondria] → acetyl-CoA [mitochondria] + pentadecanoyl-CoA [mitochondria] | several | - | HADHB | -
HMR_3181No3: (No3) | 1.8769e-05 prot_P42765 [extracellular] + pmet_HMR_3181 [mitochondria] → acetyl-CoA [mitochondria] + pentadecanoyl-CoA [mitochondria] | several | - | ACAA2 | -
HMR_3180No2: (No2) | 2.3837e-06 prot_P40939 [extracellular] + pmet_HMR_3180 [mitochondria] → 3-oxoheptadecanoyl-CoA [mitochondria] + H+ [mitochondria] + NADH [mitochondria] | several | - | HADHA | -
HMR_3180No3: (No3) | 1.5288e-07 prot_Q16836 [extracellular] + pmet_HMR_3180 [mitochondria] → 3-oxoheptadecanoyl-CoA [mitochondria] + H+ [mitochondria] + NADH [mitochondria] | several | - | HADH | -
HMR_3179No2: (No2) | 4.9017e-08 prot_P30084 [extracellular] + pmet_HMR_3179 [mitochondria] → 3-hydroxyheptadecanoyl-CoA [mitochondria] | several | - | ECHS1 | -
HMR_3178No2: (No2) | 1.4468e-05 prot_P11310 [extracellular] + pmet_HMR_3178 [mitochondria] → (2E)-heptadecenoyl-CoA [mitochondria] + FADH2 [mitochondria] | several | - | ACADM | -
HMR_3178No3: (No3) | 2.8637e-08 prot_Q9H845 [extracellular] + pmet_HMR_3178 [mitochondria] → (2E)-heptadecenoyl-CoA [mitochondria] + FADH2 [mitochondria] | several | - | ACAD9 | -
HMR_3177No2: (No2) | 1.8769e-05 prot_P55084 [extracellular] + pmet_HMR_3177 [mitochondria] → acetyl-CoA [mitochondria] + heptadecanoyl-CoA [mitochondria] | several | - | HADHB | -
HMR_3177No3: (No3) | 1.8769e-05 prot_P42765 [extracellular] + pmet_HMR_3177 [mitochondria] → acetyl-CoA [mitochondria] + heptadecanoyl-CoA [mitochondria] | several | - | ACAA2 | -
HMR_3176No2: (No2) | 2.3837e-06 prot_P40939 [extracellular] + pmet_HMR_3176 [mitochondria] → 3-oxononadecanoyl-CoA [mitochondria] + H+ [mitochondria] + NADH [mitochondria] | several | - | HADHA | -
HMR_3176No3: (No3) | 1.5288e-07 prot_Q16836 [extracellular] + pmet_HMR_3176 [mitochondria] → 3-oxononadecanoyl-CoA [mitochondria] + H+ [mitochondria] + NADH [mitochondria] | several | - | HADH | -
HMR_3175No2: (No2) | 4.9017e-08 prot_P30084 [extracellular] + pmet_HMR_3175 [mitochondria] → 3-hydroxynonadecanoyl-CoA [mitochondria] | several | - | ECHS1 | -
HMR_3174No2: (No2) | 1.4468e-05 prot_P11310 [extracellular] + pmet_HMR_3174 [mitochondria] → (2E)-nonadecenoyl-CoA [mitochondria] + FADH2 [mitochondria] | several | - | ACADM | -
HMR_3174No3: (No3) | 2.8637e-08 prot_Q9H845 [extracellular] + pmet_HMR_3174 [mitochondria] → (2E)-nonadecenoyl-CoA [mitochondria] + FADH2 [mitochondria] | several | - | ACAD9 | -
HMR_3173No2: (No2) | 1.8769e-05 prot_P55084 [extracellular] + pmet_HMR_3173 [mitochondria] → acetyl-CoA [mitochondria] + nonadecanoyl-CoA [mitochondria] | several | - | HADHB | -
HMR_3173No3: (No3) | 1.8769e-05 prot_P42765 [extracellular] + pmet_HMR_3173 [mitochondria] → acetyl-CoA [mitochondria] + nonadecanoyl-CoA [mitochondria] | several | - | ACAA2 | -
HMR_3172No2: (No2) | 2.3837e-06 prot_P40939 [extracellular] + pmet_HMR_3172 [mitochondria] → 3-oxoheneicosanoyl-CoA [mitochondria] + H+ [mitochondria] + NADH [mitochondria] | several | - | HADHA | -
HMR_3172No3: (No3) | 1.5288e-07 prot_Q16836 [extracellular] + pmet_HMR_3172 [mitochondria] → 3-oxoheneicosanoyl-CoA [mitochondria] + H+ [mitochondria] + NADH [mitochondria] | several | - | HADH | -
HMR_3171No2: (No2) | 4.9017e-08 prot_P30084 [extracellular] + pmet_HMR_3171 [mitochondria] → 3-hydroxyheneicosanoyl-CoA [mitochondria] | several | - | ECHS1 | -
HMR_3170No2: (No2) | 1.4468e-05 prot_P11310 [extracellular] + pmet_HMR_3170 [mitochondria] → (2E)-heneicosenoyl-CoA [mitochondria] + FADH2 [mitochondria] | several | - | ACADM | -
HMR_3170No3: (No3) | 2.8637e-08 prot_Q9H845 [extracellular] + pmet_HMR_3170 [mitochondria] → (2E)-heneicosenoyl-CoA [mitochondria] + FADH2 [mitochondria] | several | - | ACAD9 | -